AGORA2 Haemophilus influenzae NT127: Glyoxylate and dicarboxylate metabolism
Organism: Haemophilus influenzae NT127
3 reactions and 6 genes.
Reactions are grouped by the subsystem they have in other AGORA2 strains.

1. Formate Dehydrogenase (FDH), EC 1.2.1.2
   Formate + NAD+ => CO2 + NADH  (cytoplasm)
   Genes: HIAG_RS0109050 or HIAG_RS0109055 or HIAG_RS06455 or HIAG_RS06450
   Rhea 15988; KEGG R00519; MetaNetX MNXR99475

2. hydroxypyruvate isomerase (HPYRI), EC 5.3.1.22
   3-hydroxypyruvate <=> 2-Hydroxy-3-oxopropanoate  (cytoplasm)
   Genes: HIAG_RS00280
   MetaNetX MNXR3014

3. Phosphoglycolate Phosphatase (PGLYCP), EC 3.1.3.18
   2-phosphonatoglycolate(3-) + H2O => glycolate + phosphate  (cytoplasm)
   Genes: HIAG_RS03310
   MetaNetX MNXR4193

Genes: HIAG_RS0109050, HIAG_RS0109055, HIAG_RS06455, HIAG_RS06450, HIAG_RS00280, HIAG_RS03310